Path2Models BMID000000141156: Polyketide sugar unit biosynthesis
Organism: Escherichia coli (strain SE11)
2 reactions and 4 genes.
The model assigns no subsystems; reactions are grouped by the KEGG pathway of their KEGG reaction, so a group may be only a fragment of its pathway. Arrows are two-way because the pipeline did not curate directions.

reaction | equation | compartment | EC | gene rule | PMID
MNXR5009_i: dTDPglucose 4,6-hydro-lyase | H2O + dTDP-4-dehydro-6-deoxy-alpha-D-glucose <-> dTDP-alpha-D-glucose | intracellular | 4.2.1.46 | ECSE_4071 or MetaCyc_GHUU_4144_MONOMER | -
MNXR31449_i: dTTP:alpha-D-glucose-1-phosphate thymidylyltransferase | H(+) + diphosphate(3-) + dTDP-alpha-D-glucose <-> H(+) + dTTP(3-) + alpha-D-glucose 1-phosphate(2-) | intracellular | 2.7.7.24, 2.7.7.33 | ECSE_4072 or MetaCyc_GHUU_4145_MONOMER | -

Genes: ECSE_4071, MetaCyc_GHUU_4144_MONOMER, ECSE_4072, MetaCyc_GHUU_4145_MONOMER